Primary bile acid biosynthesis in Staphylococcus aureus LAC
Subsystem of 867914.5 (emmamglass/PATHGENN), a genome-scale metabolic model of Staphylococcus aureus LAC. It holds 4 reactions and 1 gene.
The model file names no subsystems; reactions are grouped by the subsystem or pathway that their identifiers have in BiGG, VMH, KEGG or MetaCyc, so a group may be only a fragment of its pathway.
Identifiers like cbb:CLD_2374 are KEGG genes, often of other species, which seem to stand in for this genome's matching genes.

- Glycochenodeoxycholate + H2O <=> Chenodiol + Glycine in the cytosol. Glycochenodeoxycholate amidohydrolase (EC 3.5.1.24), encoded by cbb:CLD_2374.
- Glycocholate + H2O <=> Cholate + Glycine in the cytosol. Glycocholate amidohydrolase (EC 3.5.1.24), encoded by cbb:CLD_2374.
- Taurocholate + H2O <=> Taurine + Cholate in the cytosol. Taurocholate amidohydrolase (EC 3.5.1.24), encoded by cbb:CLD_2374.
- Taurochenodeoxycholate + H2O <=> Taurine + Chenodiol in the cytosol. chenodeoxycholoyltaurine amidohydrolase (EC 3.5.1.24, 3.5.1.74), encoded by cbb:CLD_2374.